# Nitrogen metabolism - Vibrio sp. BS-M-Sm-2
KEGG pathway vibr00910
Organism: Vibrio sp. BS-M-Sm-2
Genes are placed on KEGG's reference pathway by orthology. The organism may not use every step.
Only part of this genome's gene assignments is listed here.
Class: Metabolism > Energy metabolism

## Dissimilatory nitrate reduction, nitrate => ammonia (module M00530, complete in this genome)
Step 1: Nitrate => Nitrite. Nitrite + Acceptor + H2O <=> Nitrate + Reduced acceptor (R00798, EC 1.7.99.-). Catalysed by nitrate reductase (cytochrome): napA (ACJ3Y0_21745). Alternatively: 2 Ferrocytochrome + Nitrate <=> 2 Ferricytochrome + Nitrite + H2O (R03071, EC 1.9.6.1). Catalysed by nitrate reductase (cytochrome): napA.
Step 2: Nitrite => Ammonia. Ammonia + 2 H2O + 6 Ferricytochrome c <=> Nitrite + 6 Ferrocytochrome c + 6 H+ (R05712, EC 1.7.2.2). Catalysed by nitrite reductase (cytochrome c-552): nrfA (ACJ3Y0_15045).

## Further reactions
- L-Glutamate <=> Ammonia. L-Glutamate + NADP+ + H2O <=> 2-Oxoglutarate + Ammonia + NADPH + H+ (R00248, EC 1.4.1.13). Catalysed by glutamate synthase (NADPH) large chain: gltB (ACJ3Y0_06110).
- L-Glutamine => L-Glutamate. 2 L-Glutamate + NADP+ <=> L-Glutamine + 2-Oxoglutarate + NADPH + H+ (R00114, EC 1.4.1.13). Catalysed by glutamate synthase (NADPH) large chain: gltB.
- Hydroxylamine => Ammonia. Ammonia + NAD+ + H2O <=> Hydroxylamine + NADH + H+ (R00143, EC 1.7.99.1). Catalysed by hydroxylamine reductase: hcp (ACJ3Y0_16280).

## Modules complete in this genome
- Dissimilatory nitrate reduction, nitrate => ammonia (M00530)
